KBase model GCF_000024985.1: Propanoate metabolism
Organism: Sphaerobacter thermophilus DSM 20745
3 reactions and 4 genes.
The model file names no subsystems; reactions are grouped by the subsystem or pathway that their identifiers have in BiGG, VMH, KEGG or MetaCyc, so a group may be only a fragment of its pathway.

reaction | equation | compartment | EC | gene rule | PMID
ATP:propanoate adenylyltransferase | PPi + Propionyladenylate → ATP + Propionate | cytosol | 6.2.1.1, 6.2.1.17 | STHE_RS10200 and STHE_RS17590 and STHE_RS08000 | -
Propanoate:CoA ligase (ADP-forming) | ATP + CoA + Propionate ⇌ ADP + Phosphate + Propionyl-CoA | cytosol | 6.2.1.13 | (STHE_RS10200 and STHE_RS17590 and STHE_RS08000) or STHE_RS02645 | -
Propionyladenylate:CoA propionyltransferase | CoA + Propionyladenylate → AMP + H+ + Propionyl-CoA | cytosol | 6.2.1.1, 6.2.1.17 | STHE_RS08000 and STHE_RS17590 and STHE_RS10200 | -

Genes: STHE_RS10200, STHE_RS17590, STHE_RS08000, STHE_RS02645